Path2Models BMID000000141078: Carbon fixation in photosynthetic organisms
Organism: Sanguibacter keddieii (strain ATCC 51767 / DSM 10542 / NCFB 3025 / ST-74)
20 reactions and 31 genes.
The model assigns no subsystems; reactions are grouped by the KEGG pathway of their KEGG reaction, so a group may be only a fragment of its pathway. Arrows are two-way because the pipeline did not curate directions.

reaction | equation | compartment | EC | gene rule | PMID
D-fructose-1,6-bisphosphate D-glyceraldehyde-3-phosphate-lyase (glycerone-phosphate-forming) | D-fructofuranose 1,6-bisphosphate(4-) ⇌ D-glyceraldehyde 3-phosphate + glycerone phosphate | intracellular | 4.1.2.13 | Sked_01940 or Sked_02960 or Sked_35240 or MetaCyc_GHD3_193_MONOMER or MetaCyc_GHD3_295_MONOMER or MetaCyc_GHD3_3518_MONOMER | -
D-glyceraldehyde-3-phosphate:NAD+ oxidoreductase (phosphorylating) | H(+) + NADH(2-) + 3-phosphonato-D-glyceroyl phosphate(4-) ⇌ D-glyceraldehyde 3-phosphate + NAD(+) + phosphate | intracellular | 1.2.1.12, 1.2.1.13, 1.2.1.59 | Sked_20030 or MetaCyc_GHD3_1999_MONOMER | -
D-glyceraldehyde-3-phosphate aldose-ketose-isomerase | glycerone phosphate ⇌ D-glyceraldehyde 3-phosphate | intracellular | 5.3.1.1 | Sked_20010 or MetaCyc_GHD3_1997_MONOMER | -
Sedoheptulose-7-phosphate:D-glyceraldehyde-3-phosphate glycolaldehyde transferase | sedoheptulose 7-phosphate(2-) + D-glyceraldehyde 3-phosphate ⇌ D-xylulose 5-phosphate(2-) + D-ribose 5-phosphate | intracellular | 2.2.1.1 | Sked_19940 or MetaCyc_GHD3_1990_MONOMER | -
D-ribose-5-phosphate aldose-ketose-isomerase | D-ribulose 5-phosphate(2-) ⇌ D-ribose 5-phosphate | intracellular | 5.3.1.20, 5.3.1.6 | Sked_24510 or MetaCyc_GHD3_2447_MONOMER | -
D-Ribulose-5-phosphate 3-epimerase | D-xylulose 5-phosphate(2-) ⇌ D-ribulose 5-phosphate(2-) | intracellular | 5.1.3.1 | Sked_18110 or MetaCyc_GHD3_1808_MONOMER | -
D-Fructose 6-phosphate:D-glyceraldehyde-3-phosphate glycolaldehyde transferase | D-xylulose 5-phosphate(2-) + D-erythrose 4-phosphate(2-) ⇌ D-glyceraldehyde 3-phosphate + beta-D-fructofuranose 6-phosphate(2-) | intracellular | 2.2.1.1 | Sked_19940 or MetaCyc_GHD3_1990_MONOMER | -
D-glyceraldehyde-3-phosphate:NADP+ oxidoreductase (phosphorylating) | H(+) + 3-phosphonato-D-glyceroyl phosphate(4-) + NADPH ⇌ NADP(+) + D-glyceraldehyde 3-phosphate + phosphate | intracellular | 1.2.1.13, 1.2.1.59 | Sked_20030 | -
D-Xylulose 5-phosphate D-glyceraldehyde-3-phosphate-lyase (adding phosphate; acetyl-phosphate-forming) | H2O + acetyl phosphate(2-) + D-glyceraldehyde 3-phosphate ⇌ D-xylulose 5-phosphate(2-) + phosphate | intracellular | 4.1.2.22, 4.1.2.9 | MetaCyc_GHD3_2844_MONOMER | -
(S)-malate:NADP+ oxidoreductase | H(+) + oxaloacetate + NADPH ⇌ NADP(+) + (S)-malate | intracellular | 1.1.1.299, 1.1.1.82 | Sked_28070 or MetaCyc_GHD3_2802_MONOMER | -
(S)-malate:NAD+ oxidoreductase | H(+) + NADH(2-) + oxaloacetate ⇌ NAD(+) + (S)-malate | intracellular | 1.1.1.299, 1.1.1.37, 1.1.1.38 | Sked_28070 or MetaCyc_GHD3_2802_MONOMER | -
(S)-malate:NAD+ oxidoreductase (decarboxylating) | NAD(+) + (S)-malate ⇌ NADH(2-) + CO(2) + pyruvate | intracellular | 1.1.1.38, 1.1.1.39, 1.1.1.40, 4.1.1.3 | Sked_33400 or MetaCyc_GHD3_3334_MONOMER | -
phosphate:oxaloacetate carboxy-lyase (adding phosphate;phosphoenolpyruvate-forming) | H(+) + oxaloacetate + phosphate ⇌ CO(2) + H2O + phosphoenolpyruvate | intracellular | 4.1.1.31 | Sked_30020 or Sked_06760 | -
ATP:oxaloacetate carboxy-lyase (transphosphorylating;phosphoenolpyruvate-forming) | CO(2) + ADP + phosphoenolpyruvate ⇌ ATP + oxaloacetate | intracellular | 4.1.1.49 | Sked_06760 or Sked_30020 or MetaCyc_GHD3_2997_MONOMER | -
(S)-Malate:NADP+ oxidoreductase(oxaloacetate-decarboxylating) | CO(2) + pyruvate + NADPH ⇌ NADP(+) + (S)-malate | intracellular | 1.1.1.38, 1.1.1.39, 1.1.1.40, 4.1.1.3 | MetaCyc_GHD3_3334_MONOMER | -
L-Alanine:2-oxoglutarate aminotransferase | pyruvate + L-glutamate ⇌ 2-oxoglutarate + L-alanine zwitterion | intracellular | 2.6.1.2 | Sked_21050 | -
D-Fructose-1,6-bisphosphate 1-phosphohydrolase | H2O + D-fructofuranose 1,6-bisphosphate(4-) ⇌ beta-D-fructofuranose 6-phosphate(2-) + phosphate | intracellular | 3.1.3.11 | Sked_02970 or Sked_20200 or MetaCyc_GHD3_1606_MONOMER | -
D-fructose-6-phosphate D-erythrose-4-phosphate-lyase (adding phosphate; acetyl-phosphate-forming) | H2O + D-erythrose 4-phosphate(2-) + acetyl phosphate(2-) ⇌ beta-D-fructofuranose 6-phosphate(2-) + phosphate | intracellular | 4.1.2.22, 4.1.2.9 | Sked_28490 or MetaCyc_GHD3_2844_MONOMER | -
Sedoheptulose 1,7-bisphosphate D-glyceraldehyde-3-phosphate-lyase | D-erythrose 4-phosphate(2-) + glycerone phosphate ⇌ sedoheptulose 1,7-bisphosphate(4-) | intracellular | 4.1.2.-, 4.1.2.13 | Sked_01940 or Sked_02960 or Sked_35240 | -
ATP:3-phospho-D-glycerate 1-phosphotransferase | 3-phosphonato-D-glyceroyl phosphate(4-) + ADP ⇌ 3-phospho-D-glycerate + ATP | intracellular | 2.7.2.3 | Sked_20020 or MetaCyc_GHD3_1998_MONOMER | -